# Cardiolipin Biosynthesis CL(18:0/22:5(7Z,10Z,13Z,16Z,19Z)/18:1(9Z)/18:2(9Z,12Z)) (SMP0213520)

Organism: Homo sapiens
Category: Metabolite Pathway / Metabolic

## Summary
Cardiolipin (CL) is an important component of the inner mitochondrial membrane where it constitutes about 20% of the total lipid composition. It is essential for the optimal function of numerous enzymes that are involved in mitochondrial energy metabolism (Wikipedia). Cardiolipin biosynthesis occurs mainly in the mitochondria, but there also exists an alternative synthesis route for CDP-diacylglycerol that takes place in the endoplasmic reticulum. This second route may supplement this pathway. All membrane-localized enzymes are coloured dark green in the image. First, dihydroxyacetone phosphate (or glycerone phosphate) from glycolysis is used by the cytosolic enzyme glycerol-3-phosphate dehydrogenase [NAD(+)] to synthesize sn-glycerol 3-phosphate. Second, the mitochondrial outer membrane enzyme glycerol-3-phosphate acyltransferase esterifies an acyl-group to the sn-1 position of sn-glycerol 3-phosphate to form 1-acyl-sn-glycerol 3-phosphate (lysophosphatidic acid or LPA). Third, the enzyme 1-acyl-sn-glycerol-3-phosphate acyltransferase converts LPA into phosphatidic acid (PA or 1,2-diacyl-sn-glycerol 3-phosphate) by esterifying an acyl-group to the sn-2 position of the glycerol backbone. PA is then transferred to the inner mitochondrial membrane to continue cardiolipin synthesis. Fourth, magnesium-dependent phosphatidate cytidylyltransferase catalyzes the conversion of PA into CDP-diacylglycerol. Fifth, CDP-diacylglycerol--glycerol-3-phosphate 3-phosphatidyltransferase synthesizes phosphatidylglycerophosphate (PGP). Sixth, phosphatidylglycerophosphatase and protein-tyrosine phosphatase dephosphorylates PGP to form phosphatidylglycerol (PG). Last, cardiolipin synthase catalyzes the synthesis of cardiolipin by transferring a phosphatidyl group from a second CDP-diacylglycerol to PG. It requires a divalent metal cation cofactor.

## Reactions among these elements
1. Dihydroxyacetone phosphate + NADH => Glycerol 3-phosphate + NAD; enzyme: Glycerol-3-phosphate dehydrogenase [NAD(+)], cytoplasmic (GPD1)
2. LysoPA(18:0/0:0) + Clupanodonoyl-CoA => PA(18:0/22:5(7Z,10Z,13Z,16Z,19Z)) + Coenzyme A; enzyme: 1-Acyl-sn-glycerol-3-phosphate acyltransferase epsilon (AGPAT5)
3. Cytidine triphosphate + PA(18:0/22:5(7Z,10Z,13Z,16Z,19Z)) => Pyrophosphate + CDP-DG(18:0/22:5(7Z,10Z,13Z,16Z,19Z)); enzyme: Phosphatidate cytidylyltransferase 2 (CDS2)
4. CDP-DG(18:0/22:5(7Z,10Z,13Z,16Z,19Z)) + Glycerol 3-phosphate => PGP(18:0/22:5(7Z,10Z,13Z,16Z,19Z)) + Cytidine monophosphate; enzyme: CDP-diacylglycerol--glycerol-3-phosphate 3-phosphatidyltransferase, mitochondrial (PGS1)

## Proteins
Glycerol-3-phosphate dehydrogenase [NAD(+)], cytoplasmic (GPD1, P21695); 1-Acyl-sn-glycerol-3-phosphate acyltransferase epsilon (AGPAT5, Q9NUQ2); Phosphatidate cytidylyltransferase 2 (CDS2, O95674); CDP-diacylglycerol--glycerol-3-phosphate 3-phosphatidyltransferase, mitochondrial (PGS1, Q32NB8); Phosphatidylglycerophosphatase and protein-tyrosine phosphatase 1 (PTPMT1, Q8WUK0); Cardiolipin synthase (CRLS1, Q9UJA2); Glycerol-3-phosphate acyltransferase

## Genes in the diagram
GPAM

## Metabolites
CDP-DG(18:0/22:5(7Z,10Z,13Z,16Z,19Z)); CDP-DG(18:1(9Z)/18:2(9Z,12Z)); Clupanodonoyl-CoA; Coenzyme A; Cytidine monophosphate; Cytidine triphosphate; Dihydroxyacetone phosphate; Glycerol 3-phosphate; Heptadecanoyl-CoA; Hydrogen Ion; LysoPA(18:0/0:0); NAD; NADH; PA(18:0/22:5(7Z,10Z,13Z,16Z,19Z)); PG(16:0/16:0); PGP(18:0/22:5(7Z,10Z,13Z,16Z,19Z)); Phosphate; Pyrophosphate; Water

## References
PMID 16678169, PMID 21173190, PMID 22409430, PMID 16460752, PMID 24549054, PMID 7772607, PMID 14702039, PMID 17974005